2016_04_11_model (PriceLab/metnetsViz): Methanofuran Biosynthesis
Organism: an organism or community that the file does not name
7 reactions and 6 genes.

- H+ + L-Tyrosine => CO2 + Tyramine in the cytosol. L-Tyrosine carboxylase (EC 4.1.1.25, 4.1.1.28), encoded by mmp0131.
- ATP + L-Glutamate + Tyramine => H+ + Phosphate + ADP + gamma-Glutamyl-tyramine[c0] in the cytosol. Tyramine-glutamate ligase, encoded by mmp0564.
- gamma-Glutamyl-tyramine[c0] + 5-(aminomethyl)-3-furanmethanol-pyrophosphate[c0] => PPi + 4((4-(2-aminoethyl)phenoxy)methyl)-2-furanmethanamine[c0] in the cytosol. 5-(aminomethyl)-3-furanmethanol-pyrophosphate condensation, encoded by mmp0072.
- 3 L-Glutamate + H2 + 4((4-(2-aminoethyl)phenoxy)methyl)-2-furanmethanamine[c0] => 2 H2O + 2 NH3 + Methanofuran in the cytosol. Methanofuran synthase, no gene assigned.
- Glycerone-phosphate + Glyceraldehyde3-phosphate => H+ + 2 H2O + Phosphate + 4-(hydroxymethyl)-2-furancarboxaldehyde-phosphate[c0] in the cytosol. Tyramine-glutamate ligase, encoded by mmp0708.
- L-Alanine + 4-(hydroxymethyl)-2-furancarboxaldehyde-phosphate[c0] => Pyruvate + 5-(aminomethyl)-3-furanmethanol-phosphate[c0] in the cytosol. 4-HCF-P:alanine aminotransferase, encoded by mmp1072.
- ATP + 5-(aminomethyl)-3-furanmethanol-phosphate[c0] => ADP + 5-(aminomethyl)-3-furanmethanol-pyrophosphate[c0] in the cytosol. 5-(aminomethyl)-3-furanmethanol-phosphate phosphorylase, encoded by mmp1399.